One subsystem of EMBL GEMs Kytococcus sedentarius DSM 20547, a genome-scale metabolic model of Kytococcus sedentarius DSM 20547: 13 reactions and 11 genes.
The model file names no subsystems; reactions are grouped by the subsystem or pathway that their identifiers have in BiGG, VMH, KEGG or MetaCyc, so a group may be only a fragment of its pathway.

1. Homoserine O trans acetylase, EC 2.3.1.31
   Acetyl-CoA + L-Homoserine <-> CoA + O Acetyl L homoserine  (cytosol)
   Genes: WP_012801968.1

2. Metb1, EC 2.5.1.48
   L-Cysteine + O Acetyl L homoserine -> Acetate + L-Cystathionine + H+  (cytosol)

3. Cystathionine b-lyase, EC 4.4.1.8
   L-Cystathionine + H2O -> L-Homocysteine + Ammonium + Pyruvate  (cytosol)
   Genes: WP_012801967.1 or WP_015779431.1

4. Homocysteine S-methyltransferase, EC 2.1.1.10
   S-Adenosyl-L-methionine + L-Homocysteine -> S-Adenosyl-L-homocysteine + H+ + L-Methionine  (cytosol)
   Genes: WP_015780331.1

5. S-adenosylhomocysteine nucleosidase, EC 3.2.2.9
   S-Adenosyl-L-homocysteine + H2O -> Adenine + S-Ribosyl-L-homocysteine  (cytosol)
   Genes: WP_012801970.1

6. Cytosine 5 methyltransferase, EC 2.1.1.37
   S-Adenosyl-L-methionine + Cytosine <-> S-Adenosyl-L-homocysteine + H+ + 5-Methylcytosine  (cytosol)

7. Methionine adenosyltransferase, EC 2.5.1.6
   ATP + H2O + L-Methionine -> S-Adenosyl-L-methionine + Phosphate + Diphosphate  (cytosol)
   Genes: WP_015779252.1

8. Methionine g lyase, EC 4.4.1.11
   H2O + L-Methionine -> 2-Oxobutanoate + Ammonium + Methanethiol  (cytosol)
   Genes: WP_015780385.1

9. Methionine oxidation (spontaneous)
   Hydrogen peroxide + L-Methionine -> H2O + L-Methionine Sulfoxide  (cytosol)
   Genes: none (spontaneous)

10. L-methionine-S-oxide reductase, EC 1.8.4.14
   L-Methionine Sulfoxide + Reduced thioredoxin -> H2O + L-Methionine + Oxidized thioredoxin  (cytosol)
   Genes: (WP_012801658.1 and WP_012802197.1) or (WP_012802197.1 and trxA)

11. Methionine oxidation 2 (spontaneous)
   Hydrogen peroxide + L-Methionine -> H2O + L-methionine-R-sulfoxide  (cytosol)
   Genes: none (spontaneous)

12. L-methionine-R-sulfoxide reductase, EC 1.8.4.14
   L-methionine-R-sulfoxide + Reduced thioredoxin -> H2O + L-Methionine + Oxidized thioredoxin  (cytosol)
   Genes: WP_015779524.1

13. Homoserine O-succinyltransferase, EC 2.3.1.46
   L-Homoserine + Succinyl-CoA -> CoA + O-Succinyl-L-homoserine  (cytosol)

Subsystem: Methionine Metabolism